One subsystem of KBase model GCF_000242895.2, a genome-scale metabolic model of Bacillus sp. 1NLA3E: 13 reactions and 26 genes.
The model file names no subsystems; reactions are grouped by the subsystem or pathway that their identifiers have in BiGG, VMH, KEGG or MetaCyc, so a group may be only a fragment of its pathway.

1. nitrite transport in via proton symport, reversible
   H+ [extracellular space] + Nitrite [extracellular space] <-> H+ [cytosol] + Nitrite [cytosol]
   Genes: (B1NLA3E_RS07735 and B1NLA3E_RS13825 and B1NLA3E_RS04015) or B1NLA3E_RS08495

2. Cadmium-translocating P-type ATPase, EC 3.6.3.3, 3.6.3.46, 3.A.3.-.-
   H2O [cytosol] + ATP [cytosol] + Cd2+ [cytosol] -> ADP [cytosol] + Phosphate [cytosol] + H+ [cytosol] + Cd2+ [extracellular space]
   Genes: B1NLA3E_RS04120 and B1NLA3E_RS20320 and B1NLA3E_RS02620 and B1NLA3E_RS20240

3. FMNH2-dependent monooxygenase (sulfoacetate)
   O2 + FMNH2 + Sulfoacetate -> H2O + Glyoxalate + FMN + H+ + Sulfite  (cytosol)
   Genes: B1NLA3E_RS19830 and B1NLA3E_RS18700 and B1NLA3E_RS08315

4. iron (II) transport via ABC system
   H2O [cytosol] + ATP [cytosol] + Fe2+ [extracellular space] -> ADP [cytosol] + Phosphate [cytosol] + H+ [cytosol] + Fe2+ [cytosol]
   Genes: B1NLA3E_RS04165 and B1NLA3E_RS15000 and B1NLA3E_RS15005

5. phosphate-transporting ATPase, EC 3.6.3.27, 3.A.1.7.-, 7.3.2.1
   H2O [cytosol] + ATP [cytosol] + Phosphate [extracellular space] <-> ADP [cytosol] + 2 Phosphate [cytosol] + H+ [cytosol]
   Genes: B1NLA3E_RS16530 and B1NLA3E_RS16535 and B1NLA3E_RS16540 and B1NLA3E_RS16525

6. zinc transport via ABC system, EC 3.A.1.15.-, 7.2.2.s
   H2O [cytosol] + ATP [cytosol] + Zn2+ [extracellular space] -> ADP [cytosol] + Phosphate [cytosol] + Zn2+ [cytosol] + H+ [cytosol]
   Genes: B1NLA3E_RS16600 and B1NLA3E_RS10395 and B1NLA3E_RS16605 and B1NLA3E_RS18450

7. FMN-dependent monooxygenase (taurine), EC 1.14.14.5
   O2 + Taurine + FMNH2 -> H2O + FMN + H+ + Sulfite + Aminoacetaldehyde  (cytosol)
   Genes: B1NLA3E_RS18700 and B1NLA3E_RS19830 and B1NLA3E_RS08315

8. sulfate-transporting ATPase, EC 3.6.3.25
   H2O [cytosol] + ATP [cytosol] + Sulfate [extracellular space] -> ADP [cytosol] + Phosphate [cytosol] + Sulfate [cytosol] + H+ [cytosol]
   Genes: B1NLA3E_RS08635 and B1NLA3E_RS08640 and B1NLA3E_RS08650 and B1NLA3E_RS08645

9. ATP phosphohydrolase (ferric-ion-transporting), EC 3.6.3.30, 7.2.2.e
   H2O [cytosol] + ATP [cytosol] + fe3 [extracellular space] -> ADP [cytosol] + Phosphate [cytosol] + H+ [cytosol] + fe3 [cytosol]

10. Mercury (Hg+2) ABC transporter
   H2O [cytosol] + ATP [cytosol] + Hg2+ [cytosol] -> ADP [cytosol] + Phosphate [cytosol] + H+ [cytosol] + Hg2+ [extracellular space]
   Genes: B1NLA3E_RS04120 and B1NLA3E_RS20320 and B1NLA3E_RS02620 and B1NLA3E_RS20240

11. FMNH2-dependent monooxygenase (ethanesulfonate)
   O2 + FMNH2 + ethanesulfonate -> H2O + FMN + H+ + Acetaldehyde + Sulfite  (cytosol)
   Genes: B1NLA3E_RS18700 and B1NLA3E_RS19830 and B1NLA3E_RS08315

12. thiosulfate transport via ABC system, EC 3.6.3.25, 7.3.2.d
   H2O [cytosol] + ATP [cytosol] + H2S2O3 [extracellular space] -> ADP [cytosol] + Phosphate [cytosol] + H+ [cytosol] + H2S2O3 [cytosol]
   Genes: B1NLA3E_RS08635 or B1NLA3E_RS08650

13. FMNH2-dependent monooxygenase, EC 1.14.14.5
   O2 + FMNH2 + Isethionate -> H2O + FMN + H+ + Sulfite + Glycolaldehyde  (cytosol)
   Genes: B1NLA3E_RS18700 and B1NLA3E_RS19830 and B1NLA3E_RS08315

Subsystem: Inorganic Ion Transport and Metabolism